AGORA2 Bacillus cereus HuA3 9: Ascorbate and aldarate metabolism
Organism: Bacillus cereus HuA3 9
4 reactions and 6 genes.

1. galactarate dehydratase, EC 4.2.1.42
   D-Galactarate => 5-Dehydro-4-deoxy-D-glucarate + H2O  (cytosol)
   Genes: IGA_RS29095 or IGA_RS05280 or WP_016094543.1 or IGA_RS27855

2. L-gulono-1,4-lactone oxidase (EC 1.1.3.8)
   L-ascorbate + H+ <=> L-xylo-Hexulonolactone  (cytosol)
   Genes: IGA_RS30730

3. L-gulono-1,4-lactone oxidase (EC 1.1.3.8)
   L-gulono-1,4-lactone + O2 => Hydrogen peroxide + L-xylo-Hexulonolactone  (cytosol)
   Genes: IGA_RS30730

4. L-Gulono-1,4-lactone lactonohydrolase
   L-gulono-1,4-lactone + H2O <=> L-gulonate + H+  (cytosol)
   Genes: WP_002009665.1

Genes: IGA_RS29095, IGA_RS05280, WP_016094543.1, IGA_RS27855, IGA_RS30730, WP_002009665.1